One subsystem of blankName (saracardoso/Metabolic_Models), a genome-scale metabolic model of Homo sapiens: 106 reactions and 109 genes.

1. MAR03940, EC 1.14.16.1
   O2 + phenylalanine + tetrahydrobiopterin → dihydrobiopterin + H2O + tyrosine  (cytosol)
   Genes: PAH
   Evidence: PMID 3298976, 4074362 Closed in the default model.

2. MAR06728, EC 1.14.16.2
   O2 + tetrahydrobiopterin + tyrosine → dihydrobiopterin + H2O + L-dopa  (cytosol)
   Genes: TH Closed in the default model.

3. MAR06730, EC 2.1.1.6
   L-dopa + SAM → 3-O-methyldopa + H+ + SAH  (cytosol)
   Genes: COMT or LRRC51 or TOMT
   Evidence: PMID 12075857

4. MAR06731, EC 4.1.1.28
   H+ + L-dopa → CO2 + dopamine  (cytosol)
   Genes: DDC Closed in the default model.

5. MAR06734
   H2O + salsolinol ⇌ acetaldehyde + dopamine  (cytosol)
   Evidence: PMID 8891913, 10556560, 8891913, 10556560, 8891913, 10556560

6. MAR06765
   3-methoxytyramine + acetaldehyde → H2O + N-methylsalsolinol  (cytosol)
   Evidence: PMID 8891913, 10556560, 8891913, 8891913, 10556560, 10556560 Closed in the default model.

7. MAR06741, EC 1.14.17.1
   ascorbate + dopamine + O2 → dehydroascorbic acid + H2O + noradrenaline  (cytosol)
   Genes: DBH Closed in the default model.

8. MAR06742
   4,6,7-trihydroxy-1,2,3,4-tetrahydroisoquinoline + H2O ⇌ formaldehyde + noradrenaline  (cytosol)
   Evidence: PMID 8891913

9. MAR06743, EC 2.1.1.28
   noradrenaline + SAM → adrenaline + H+ + SAH  (cytosol)
   Genes: PNMT

10. MAR06745, EC 1.4.3.4
   adrenaline + H2O + O2 → 3,4-dihydroxymandelaldehyde + H2O2 + methylamine  (cytosol)
   Genes: MAOB or MAOA

11. MAR06753, EC 1.2.1.5
   3,4-dihydroxymandelaldehyde + H2O + NAD+ → 3,4-dihydroxymandelate + 2 H+ + NADH  (cytosol)
   Genes: ALDH3B1 or ALDH3A1 or ALDH3B2 or ALDH1A3
   Evidence: PMID 10424772, 11958479, 3466164 Closed in the default model.

12. MAR06755, EC 2.1.1.6
   3,4-dihydroxymandelate + SAM ⇌ H+ + SAH + vanillylmandelate  (cytosol)
   Genes: COMT or LRRC51 or TOMT

13. MAR06754, EC 1.2.1.5
   3,4-dihydroxymandelaldehyde + H2O + NADP+ → 3,4-dihydroxymandelate + 2 H+ + NADPH  (cytosol)
   Genes: ALDH3B1 or ALDH3A1 or ALDH3B2 or ALDH1A3
   Evidence: PMID 11790142, 12604221

14. MAR06756, EC 1.1.1.1
   3,4-dihydroxymandelaldehyde + H+ + NADH ⇌ 3,4-dihydroxyphenylethyleneglycol + NAD+  (cytosol)
   Genes: ADHFE1 or ADH6 or ADH1A or ADH7 or ADH1B or ADH5 or ADH4 or ADH1C

15. MAR06746, EC 2.1.1.6
   adrenaline + SAM → H+ + L-metanephrine + SAH  (cytosol)
   Genes: COMT or LRRC51 or TOMT

16. MAR06747, EC 1.4.3.4
   H2O + L-metanephrine + O2 → 3-methoxy-4-hydroxyphenylglycolaldehyde + H2O2 + methylamine  (cytosol)
   Genes: MAOB or MAOA Closed in the default model.

17. MAR06748, EC 1.2.1.5
   3-methoxy-4-hydroxyphenylglycolaldehyde + H2O + NAD+ → 2 H+ + NADH + vanillylmandelate  (cytosol)
   Genes: ALDH3B1 or ALDH3A1 or ALDH3B2 or ALDH1A3
   Evidence: PMID 17379813, 18621017 Closed in the default model.

18. MAR06749, EC 1.2.1.5
   3-methoxy-4-hydroxyphenylglycolaldehyde + H2O + NADP+ → 2 H+ + NADPH + vanillylmandelate  (cytosol)
   Genes: ALDH3B1 or ALDH3A1 or ALDH3B2 or ALDH1A3
   Evidence: PMID 17379813, 18621017 Closed in the default model.

19. MAR06750, EC 2.1.1.6
   noradrenaline + SAM → H+ + normetanephrine + SAH  (cytosol)
   Genes: COMT or LRRC51 or TOMT

20. MAR06751, EC 1.4.3.4
   H2O + normetanephrine + O2 → 3-methoxy-4-hydroxyphenylglycolaldehyde + H+ + H2O2 + NH3  (cytosol)
   Genes: MAOB or MAOA Closed in the default model.

21. MAR06752, EC 1.4.3.4
   H2O + noradrenaline + O2 → 3,4-dihydroxymandelaldehyde + H+ + H2O2 + NH3  (cytosol)
   Genes: MAOB or MAOA

22. MAR06758, EC 1.4.3.4, 1.4.3.6, 1.4.3.21, 1.4.3.22
   dopamine + H2O + O2 → 3,4-dihydroxyphenylacetaldehyde + H+ + H2O2 + NH3  (cytosol)
   Genes: AOC1 or MAOB or AOC3 or AOC2 or MAOA

23. MAR06760, EC 1.2.1.5
   3,4-dihydroxyphenylacetaldehyde + H2O + NAD+ → 3,4-dihydroxyphenylacetate + 2 H+ + NADH  (cytosol)
   Genes: ALDH3B1 or ALDH3A1 or ALDH3B2 or ALDH1A3 Closed in the default model.

24. MAR06762, EC 2.1.1.6
   3,4-dihydroxyphenylacetate + SAM → H+ + homovanillate + SAH  (cytosol)
   Genes: COMT or LRRC51 or TOMT

25. MAR06761, EC 1.2.1.5
   3,4-dihydroxyphenylacetaldehyde + H2O + NADP+ → 3,4-dihydroxyphenylacetate + 2 H+ + NADPH  (cytosol)
   Genes: ALDH3B1 or ALDH3A1 or ALDH3B2 or ALDH1A3

26. MAR06763, EC 2.1.1.6
   dopamine + SAM → 3-methoxytyramine + H+ + SAH  (cytosol)
   Genes: COMT or LRRC51 or TOMT

27. MAR06764, EC 1.4.3.4
   3-methoxytyramine + H2O + O2 → 3-methoxy-4-hydroxyphenylacetaldehyde + H+ + H2O2 + NH3  (cytosol)
   Genes: MAOB or MAOA Closed in the default model.

28. MAR06766, EC 1.2.1.5
   3-methoxy-4-hydroxyphenylacetaldehyde + H2O + NAD+ → 2 H+ + homovanillate + NADH  (cytosol)
   Genes: ALDH3B1 or ALDH3A1 or ALDH3B2 or ALDH1A3
   Evidence: PMID 17379813, 18621017 Closed in the default model.

29. MAR06767, EC 1.2.1.5
   3-methoxy-4-hydroxyphenylacetaldehyde + H2O + NADP+ → 2 H+ + homovanillate + NADPH  (cytosol)
   Genes: ALDH3B1 or ALDH3A1 or ALDH3B2 or ALDH1A3
   Evidence: PMID 1898068 Closed in the default model.

30. MAR06808, EC 1.11.1.7
   dopamine + H2O2 → dopamine-O-quinone + 2 H2O  (cytosol)
   Genes: PRDX6 or EPX or PXDN or PXDNL or LPO
   Evidence: PMID 9164836 Closed in the default model.

31. MAR06811, EC 2.5.1.18
   5-S-glutathionyl-dopamine ⇌ dopamine-O-quinone + GSH  (cytosol)
   Genes: MGST1 or GSTO2 or GSTP1 or MGST2 or GSTT2 or GSTZ1 or GSTT2B or GSTM1 or GSTM5 or GSTM3 or MGST3 or GSTO1 or HPGDS or GSTM4 or GSTA4 or GSTA3 or GSTA5 or GSTK1 or GSTM2 or GSTA1 or GSTA2
   Evidence: PMID 9164836, 10903891

32. MAR06813, EC 1.11.1.7, 1.11.1.8, 1.11.2.2
   dopamine-O-quinone + H2O2 → dopaminochrome + H+ + 2 H2O  (cytosol)
   Genes: MPO or TPO or PRDX6 or EPX or LPO Closed in the default model.

33. MAR06817, EC 1.6.5.5
   dopaminochrome + H+ + NADPH ⇌ leukoaminochrome + NADP+  (cytosol)
   Genes: CRYZ
   Evidence: PMID 9164836

34. MAR06883, EC 2.5.1.18
   5-S-glutathionyl-L-dopa ⇌ GSH + L-dopaquinone  (cytosol)
   Genes: MGST1 or GSTO2 or GSTP1 or MGST2 or GSTT2 or GSTZ1 or GSTT2B or GSTM1 or GSTM5 or GSTM3 or MGST3 or GSTO1 or HPGDS or GSTM4 or GSTA4 or GSTA3 or GSTA5 or GSTK1 or GSTM2 or GSTA1 or GSTA2
   Evidence: PMID 10903891, 10903891, 10903891, 10903891

35. MAR06876
   2-carboxy-2,3-dihydro-5,6-dihydroxyindole + L-dopaquinone → L-dopa + L-dopachrome  (cytosol)
   Evidence: PMID 11744399 Closed in the default model.

36. MAR06888, EC 5.3.3.12
   L-dopachrome → 5,6-dihydroxyindole-2-carboxylate  (cytosol)
   Genes: DCT Closed in the default model.

37. MAR06729, EC 1.14.18.1
   2 H+ + O2 + tyrosine → H2O + L-dopa  (cytosol)
   Genes: TYR Closed in the default model.

38. MAR06768, EC 2.6.1.1, 2.6.1.5, 2.6.1.57
   AKG + tyrosine → 4-hydroxyphenylpyruvate + glutamate  (cytosol)
   Genes: GOT1 or GOT2 or TAT
   Evidence: PMID 15865, 3207426, 4396841, 7719646, 7999802

39. MAR06772, EC 1.13.11.27
   4-hydroxyphenylpyruvate + O2 → CO2 + homogentisate  (cytosol)
   Genes: HPD
   Evidence: PMID 2014797, 3037254, 4627454 Closed in the default model.

40. MAR06774, EC 1.13.11.5
   homogentisate + O2 → 4-maleylacetoacetate + H+  (cytosol)
   Genes: HGD
   Evidence: PMID 7705358, 9244427

41. MAR06776, EC 5.2.1.2
   4-maleylacetoacetate → fumarylacetoacetate  (cytosol)
   Genes: GSTZ1

42. MAR06778, EC 3.7.1.2
   fumarylacetoacetate + H2O → acetoacetate + fumarate + H+  (cytosol)
   Genes: FAH
   Evidence: PMID 8364576

43. MAR06782, EC 1.1.1.222, 1.1.1.237
   4-hydroxyphenylpyruvate + H+ + NADH → 4-hydroxyphenyllactate + NAD+  (cytosol)

44. MAR06783
   4-hydroxyphenyllactate → 4-coumarate + H2O  (cytosol)

45. MAR06784, EC 6.2.1.12
   4-coumarate + ATP + CoA → 4-coumaroyl-CoA + AMP + PPi  (cytosol)

46. MAR06785
   4-coumaroyl-CoA + CoA + H2O + NAD+ → 4-hydroxybenzoyl-CoA + acetyl-CoA + H+ + NADH  (cytosol)

47. MAR06786, EC 3.1.2.23
   4-hydroxybenzoyl-CoA + H2O → 4-hydroxybenzoate + CoA + H+  (cytosol)

48. MAR04222, EC 2.6.1.7
   4-hydroxy-2-quinolinecarboxylic acid + glutamate + H2O ⇌ AKG + kynurenine  (cytosol)
   Genes: AADAT or KYAT3 or KYAT1
   Evidence: PMID 10756023, 10756023

49. MAR04244, EC 2.6.1.7
   3-hydroxy-L-kynurenine + AKG → 4-(2-amino-3-hydroxyphenyl)-2,4-dioxobutanoate + glutamate  (cytosol)
   Genes: AADAT or KYAT3 or KYAT1
   Evidence: PMID 1017797 Closed in the default model.

50. MAR04245
   4-(2-amino-3-hydroxyphenyl)-2,4-dioxobutanoate → H2O + xanthurenate  (cytosol)
   Evidence: PMID 18124509, 6027578 Closed in the default model.

51. MAR04246, EC 2.6.1.7
   3-hydroxy-L-kynurenine + AKG ⇌ glutamate + H2O + xanthurenate  (cytosol)
   Genes: AADAT or KYAT3 or KYAT1
   Evidence: PMID 10559215, 8908429

52. MAR06725, EC 2.6.1.1, 2.6.1.5, 2.6.1.57
   AKG + phenylalanine ⇌ glutamate + phenylpyruvate  (cytosol)
   Genes: GOT1 or GOT2 or TAT

53. MAR06726, EC 1.13.11.27
   O2 + phenylpyruvate → 2-hydroxyphenylacetate + CO2  (cytosol)
   Genes: HPD

54. MAR04220, EC 1.14.13.9
   3-hydroxy-L-kynurenine + H2O + NADP+ ⇌ H+ + kynurenine + NADPH + O2  (cytosol)
   Genes: KMO

55. MAR04224, EC 3.7.1.3
   H2O + kynurenine → alanine + anthranilate + H+  (cytosol)
   Genes: KYNU
   Evidence: PMID 12850267, 2243296, 2732805, 377059, 501446, 6027578, 6466295

56. MAR06720
   2 H+ + kynurenine + UDP-glucuronate → 3-hydroxykynurenine-O-beta-D-glucoside + UDP  (cytosol)

57. MAR06721, EC 3.5.4.-
   3-hydroxykynurenine-O-beta-D-glucoside + NADH → 4-(2-amino-3-hydroxyphenyl)-4-oxobutanoic acid-O-glucoside + NAD+ + NH3  (cytosol)
   Evidence: PMID 10409626

58. MAR06770, EC 1.4.3.2
   H2O + O2 + tyrosine → 4-hydroxyphenylpyruvate + H+ + H2O2 + NH3  (cytosol)
   Genes: IL4I1
   Evidence: PMID 15865, 3207426, 4396841, 7719646, 7999802 Closed in the default model.

59. MAR06787, EC 4.1.1.28
   H+ + tyrosine → CO2 + tyramine  (cytosol)
   Genes: DDC

60. MAR06789, EC 1.4.3.4, 1.4.3.21
   H2O + O2 + tyramine → 4-hydroxyphenylacetaldehyde + H+ + H2O2 + NH3  (cytosol)
   Genes: AOC1 or MAOB or AOC3 or AOC2 or MAOA

61. MAR06790, EC 1.2.1.5
   4-hydroxyphenylacetaldehyde + H2O + NAD+ → 4-hydroxyphenylacetate + 2 H+ + NADH  (cytosol)
   Genes: ALDH3B1 or ALDH3A1 or ALDH3B2 or ALDH1A3

62. MAR06791, EC 1.2.1.5
   4-hydroxyphenylacetaldehyde + H2O + NADP+ → 4-hydroxyphenylacetate + 2 H+ + NADPH  (cytosol)
   Genes: ALDH3B1 or ALDH3A1 or ALDH3B2 or ALDH1A3 Closed in the default model.

63. MAR06874, EC 1.14.18.1
   O2 + tyrosine → H2O + L-dopaquinone  (cytosol)
   Genes: TYR Closed in the default model.

64. MAR04214, EC 1.13.11.11, 1.13.11.52
   O2 + tryptophan → L-formylkynurenine  (cytosol)
   Genes: IDO1 or TDO2 or IDO2
   Evidence: PMID 10564724, 446865, 7514170 Closed in the default model.

65. MAR04216, EC 3.5.1.49, 3.5.1.9
   H2O + L-formylkynurenine → formate + H+ + kynurenine  (cytosol)
   Genes: AFMID Closed in the default model.

66. MAR04218, EC 3.7.1.3
   H2O + L-formylkynurenine → alanine + formylanthranilate + H+  (cytosol)
   Genes: KYNU
   Evidence: PMID 11354681, 162555, 17334708, 1772066 Closed in the default model.

67. MAR04219, EC 3.5.1.9
   formylanthranilate + H2O → anthranilate + formate + H+  (cytosol)
   Genes: AFMID
   Evidence: PMID 4140137, 4190298 Closed in the default model.

68. MAR04225, EC 3.7.1.3
   3-hydroxy-L-kynurenine + H2O → 3-hydroxyanthranilate + alanine  (cytosol)
   Genes: KYNU

69. MAR04231, EC 4.1.1.45
   2-amino-3-carboxymuconate semialdehyde + H+ → 2-aminomuconate semialdehyde + CO2  (cytosol)
   Genes: ACMSD
   Evidence: PMID 12140278

70. MAR04232
   2-aminomuconate semialdehyde ⇌ H+ + H2O + picolinic acid  (cytosol)
   Evidence: PMID 9291104

71. MAR04233, EC 1.2.1.32
   2-aminomuconate semialdehyde + H2O + NAD+ → 2-aminomuconate + 2 H+ + NADH  (cytosol) Closed in the default model.

72. MAR04235, EC 1.5.1.-
   2-aminomuconate + H2O + NADPH → 2-oxoadipate + NADP+ + NH3  (cytosol) Closed in the default model.

73. MAR04242, EC 1.3.8.6
   glutaryl-CoA + H+ + ubiquinone → CO2 + crotonyl-CoA + ubiquinol  (mitochondria)
   Genes: GCDH
   Evidence: PMID 3081514 Closed in the default model.

74. MAR04243, EC 1.3.8.6
   FAD + glutaryl-CoA + H+ → CO2 + crotonyl-CoA + FADH2  (mitochondria)
   Genes: GCDH Closed in the default model.

75. MAR06707, EC 4.1.1.28
   H+ + tryptophan → CO2 + tryptamine  (cytosol)
   Genes: DDC

76. MAR06713, EC 1.4.3.4, 1.4.3.22
   H2O + O2 + tryptamine → H+ + H2O2 + indole-3-acetaldehyde + NH3  (cytosol)
   Genes: AOC1 or MAOB or MAOA

77. MAR06714, EC 1.2.1.3
   H2O + indole-3-acetaldehyde + NAD+ → 2 H+ + indoleacetate + NADH  (cytosol)
   Genes: ALDH3A2 or ALDH2 or ALDH1B1 or ALDH9A1 or ALDH7A1

78. MAR06716, EC 1.13.11.52
   5-hydroxy-L-tryptophan + O2 → 5-hydroxy-N-formylkynurenine  (cytosol)
   Genes: IDO1 or IDO2

79. MAR06717, EC 3.5.1.9
   5-hydroxy-N-formylkynurenine + H2O → 5-hydroxykynurenine + formate + H+  (cytosol)
   Genes: AFMID

80. MAR06718, EC 4.1.1.28
   5-hydroxykynurenine + H+ → 5-hydroxykynurenamine + CO2  (cytosol)
   Genes: DDC

81. MAR06719, EC 1.4.3.4
   5-hydroxykynurenamine + O2 → 4,6-dihydroxyquinoline + H+ + H2O2 + NH3  (cytosol)
   Genes: MAOB or MAOA

82. MAR06736, EC 2.1.1.6
   salsolinol + SAM → H+ + N-methylsalsolinol + SAH  (cytosol)
   Genes: COMT or LRRC51 or TOMT
   Evidence: PMID 10556560, 8891913, 10556560, 8891913, 10556560, 8891913, 10556560, 8891913 Closed in the default model.

83. MAR06738
   H2O + salsolinol-1-carboxylate → dopamine + pyruvate  (cytosol)
   Evidence: PMID 10556560, 10556560, 8891914, 8891914, 8891914, 10556560 Closed in the default model.

84. MAR06740, EC 4.1.1.28
   salsolinol-1-carboxylate → 1,2-dehydrosalsolinol + CO2 + 2 H+  (cytosol)
   Genes: DDC
   Evidence: PMID 10556560, 8891913, 10556560, 8891913, 10556560, 8891913, 10556560, 8891913 Closed in the default model.

85. MAR06807
   6,7-dihydroxy-1,2,3,4-tetrahydroisoquinoline + H2O → dopamine + formaldehyde  (cytosol)
   Evidence: PMID 8891913 Closed in the default model.

86. MAR06849, EC 1.97.1.10
   3,5-diiodo-L-thyronine + NADPH ⇌ 3-monoiodo-L-thyronine + iodide + NADP+  (endoplasmic reticulum)
   Genes: DIO2 or DIO1

87. MAR06841, EC 1.97.1.10
   3,5-diiodo-L-thyronine + iodide + NADP+ ⇌ NADPH + triiodothyronine  (endoplasmic reticulum)
   Genes: DIO2 or DIO1

88. MAR06875
   2-carboxy-2,3-dihydro-5,6-dihydroxyindole + H+ → L-dopaquinone  (cytosol)
   Evidence: PMID 11744399 Closed in the default model.

89. MAR06877
   5-S-cysteinyldopa → cysteine + L-dopaquinone  (cytosol)
   Evidence: PMID 8931873, 8819121, 8819121, 8931873, 8819121, 8931873 Closed in the default model.

90. MAR07628, EC 1.11.1.7
   O2 + phenylalanine → 2-phenylacetamide + CO2 + H2O  (cytosol)
   Genes: PRDX6 or EPX or PXDN or PXDNL or LPO

91. MAR07756, EC 3.5.1.4
   2-phenylacetamide + H2O → H+ + NH3 + phenylacetate  (cytosol)
   Genes: FAAH2

92. MAR08794
   ATP + CoA + phenylacetate → AMP + phenylacetyl-CoA + PPi  (cytosol)

93. MAR08795
   glutamine + phenylacetyl-CoA → CoA + phenylacetylglutamine  (cytosol)

94. MAR08796, EC 2.3.1.13
   glycine + phenylacetyl-CoA → CoA + H+ + phenylacetylglycine  (cytosol)
   Genes: GLYAT Closed in the default model.

95. MAR08539, EC 1.14.16.1
   O2 + phenylalanine + tetrahydrobiopterin → 4alpha-hydroxytetrahydrobiopterin + tyrosine  (cytosol)
   Genes: PAH Closed in the default model.

96. MAR06826, EC 1.97.1.10, 1.97.1.11
   3,3-diiodo-L-thyronine + iodide + NADP+ ⇌ NADPH + triiodothyronine  (cytosol)
   Genes: DIO3 or DIO2 or DIO1

97. MAR06854, EC 1.97.1.10
   iodide + NADP+ + triiodothyronine ⇌ NADPH + thyroxine  (cytosol)
   Genes: DIO2 or DIO1

98. MAR06829, EC 2.8.2.-
   3,3-diiodo-L-thyronine + PAPS → 3,3-diiodo-L-thyronine-4-O-sulfate + H+ + PAP  (cytosol)
   Genes: NDST1 or UST or CHST10 or CHST8 or SULT4A1 or CHST5 or HS6ST1 or NDST4 or CHST4 or CHST7 or HS2ST1 or CHST9 or GAL3ST2 or NDST3 or NDST2 or HS6ST2 or SULT1B1 or CHST2 or GAL3ST3 or CHST6 or HS6ST3 or GAL3ST4 or SULT1C4 or SULT1C2
   Evidence: PMID 10199779, 9463486, 8767510, 11397879, 12039030 Closed in the default model.

99. MAR06831, EC 3.1.6.2
   3,3-diiodo-L-thyronine-4-O-sulfate + H2O → 3,3-diiodo-L-thyronine + H+ + sulfate  (cytosol)
   Genes: STS
   Evidence: PMID 8767510, 2765556, 7263841, 11861502, 3988241 Closed in the default model.

100. MAR06834, EC 1.97.1.10
   3,3-diiodo-L-thyronine + iodide + NADP+ ⇌ NADPH + reverse triiodthyronine  (cytosol)
   Genes: DIO2 or DIO1

101. MAR06838, EC 2.8.2.-
   PAPS + reverse triiodthyronine → 3,5,3-triiodothyronine-4-sulfate + H+ + PAP  (cytosol)
   Genes: SULT1B1 or SULT1C2
   Evidence: PMID 10199779, 9463486, 8767510, 11397879, 12039030 Closed in the default model.

102. MAR06839, EC 3.1.6.2
   3,5,3-triiodothyronine-4-sulfate + H2O → H+ + reverse triiodthyronine + sulfate  (cytosol)
   Genes: STS
   Evidence: PMID 3988241, 8767510, 2765556, 7263841, 11861502 Closed in the default model.

103. MAR06844, EC 2.8.2.-
   3,5-diiodo-L-thyronine + PAPS → 3,5-diiodo-L-thyronine-4-O-sulfate + H+ + PAP  (cytosol)
   Genes: SULT1B1 or SULT1C2
   Evidence: PMID 10199779, 9463486, 8767510, 11397879, 12039030 Closed in the default model.

104. MAR06845, EC 3.1.6.2
   3,5-diiodo-L-thyronine-4-O-sulfate + H2O → 3,5-diiodo-L-thyronine + H+ + sulfate  (cytosol)
   Genes: STS
   Evidence: PMID 3988241, 8767510, 2765556, 7263841, 11861502 Closed in the default model.

105. MAR06850, EC 2.8.2.-
   3-monoiodo-L-thyronine + PAPS → 3-monoiodo-L-thyronine-4-O-sulfate + H+ + PAP  (cytosol)
   Genes: SULT1B1 or SULT1C2
   Evidence: PMID 10199779, 9463486, 8767510, 11397879, 12039030 Closed in the default model.

106. MAR06851, EC 3.1.6.2
   3-monoiodo-L-thyronine-4-O-sulfate + H2O → 3-monoiodo-L-thyronine + H+ + sulfate  (cytosol)
   Genes: STS
   Evidence: PMID 3988241, 8767510, 2765556, 7263841, 11861502 Closed in the default model.

Subsystem: Phenylalanine, tyrosine and tryptophan biosynthesis